Gut microbiome atlas model msp_0567: Citrate cycle (TCA cycle)
Organism: Firmicutes bacterium CAG:475 (metagenomic species pangenome msp_0567)
7 reactions.
The model file names no subsystems; reactions are grouped by the subsystem or pathway that their identifiers have in BiGG, VMH, KEGG or MetaCyc, so a group may be only a fragment of its pathway.

1. Oxalosuccinate:NADP+ oxidoreductase (decarboxylating), EC 1.1.1.42
   H+ + Oxalosuccinate → CO2 + 2-Oxoglutarate  (cytosol)

2. Pyruvate:carbon-dioxide ligase (ADP-forming), EC 6.4.1.1
   ATP + Pyruvate + H2CO3 ⇌ ADP + Phosphate + Oxaloacetate + H+  (cytosol)

3. (S)-Malate hydro-lyase, EC 4.2.1.2
   L-Malate ⇌ H2O + Fumarate  (cytosol)

4. Succinate:ubiquinone oxidoreductase, EC 1.3.5.1
   Succinate + Q ⇌ Fumarate + QH2  (cytosol)

5. citrate hydro-lyase, EC 4.2.1.3, 4.2.1.4
   Citrate ⇌ H2O + cis-Aconitate  (cytosol)

6. isocitrate hydro-lyase, EC 4.2.1.3
   Isocitrate ⇌ H2O + cis-Aconitate  (cytosol)

7. Isocitrate:NADP+ oxidoreductase (decarboxylating), EC 1.1.1.42
   NADPH + H+ + Oxalosuccinate → NADP + Isocitrate  (cytosol)